AGORA2 Salmonella enterica subsp enterica serovar Agona str 42 E 09: Drug metabolism
Organism: Salmonella enterica subsp enterica serovar Agona str 42 E 09
11 reactions and 2 genes.

- 5-Aminosalicylic Acid (Mesalamine) + Acetyl-CoA → N-Acetyl-5-Aminosalicylic Acid + CoA in the cytosol. 5-aminosalicylic acid acetylation, encoded by 1265648.3.2481_48.peg.
- Chloramphenicol [periplasm] + H+ [cytosol] + NADPH [cytosol] ⇌ H2O [cytosol] + NADP+ [cytosol] + Nitrosochloramphenicol [periplasm]. Chloramphenicol Microbiota nitroreduction, periplasmatic, no gene assigned.
- 4 H+ [cytosol] + 0.5 O2 [cytosol] + Ubiquinol-8 [cytosol] → H2O [cytosol] + 4 H+ [periplasm] + Ubiquinone-8 [cytosol]. Cytochrome Cbb3 oxidase (Ubiquinol), periplasmatic, no gene assigned.
- Clonazepam [periplasm] + 3 H+ [cytosol] + 3 NADPH [cytosol] ⇌ 7-Aminoclonazepam [periplasm] + 2 H2O [cytosol] + 3 NADP+ [cytosol]. Clonazepam Microbiota nitroreduction, periplasmatic, no gene assigned.
- 5-Fluorocytosine + H2O + H+ → 5-Fluorouracil + Ammonium in the cytosol. Cytosine Deaminase (5-Fluorocytosine), encoded by 1265648.3.3779.peg.
- ATP [cytosol] + H2O [cytosol] + potassium [periplasm] → ADP [cytosol] + H+ [periplasm] + potassium [cytosol] + phosphate [cytosol]. H+/K+ Gastric/Non-Gastric P-ATPase And ABC ATPase, periplasmatic (EC 3.6.3.10, 3.6.3.12), no gene assigned.
- Acetyl-CoA + Isoniazid ⇌ N-Acetylisoniazid + CoA in the cytosol. 5-aminosalicylic acid acetylation, encoded by 1265648.3.2481_48.peg.
- 3 H+ [periplasm] + 3 NADPH [cytosol] + Nitrazepam, Benzalin, Neozepam [periplasm] ⇌ 7-Amino Nitrozepam [periplasm] + 2 H2O [periplasm] + 3 NADP+ [cytosol]. Nitrazepam Microbiota nitroreduction, periplasmatic, no gene assigned.
- 2-Demethylmenaquinol 8 [cytosol] + selenate [periplasm] → 2-Demethylmenaquinone 8 [cytosol] + H2O [periplasm] + selenite [periplasm]. Selenate reductase (2-demethylmenaquinone), periplasmatic, no gene assigned.
- Menaquinol 8 [cytosol] + selenate [periplasm] → H2O [periplasm] + Menaquinone 8 [cytosol] + selenite [periplasm]. Selenate reductase (Menaquinol), periplasmatic, no gene assigned.
- 2 H+ [periplasm] + NADH [cytosol] + NADP+ [cytosol] → 2 H+ [cytosol] + NAD+ [cytosol] + NADPH [cytosol]. NAD(P) transhydrogenase, periplasmatic (EC 1.6.1.1), no gene assigned.